Generated by homology with MetaCyc database (JunGeng/Microbiota-D3): ppGpp biosynthesis
Organism: Lachnospiraceae bacterium 1 4 56FAA
3 reactions and 2 genes.

reaction | equation | compartment | EC | gene rule | PMID
GTPPYPHOSKIN-RXN: GTP pyrophosphokinase | ATP + GTP => AMP + pppGpp | system | 2.7.6.5 | WP_009268580.1 | -
GDPPYPHOSKIN-RXN: GDP diphosphokinase;GDP pyrophosphokinase | ATP + GDP => AMP + ppGpp | system | 2.7.6.5 | WP_009268580.1 | -
GDPKIN-RXN: GDP kinase | ATP + GDP => ADP + GTP | system | 2.7.4.6 | WP_009267264.1 | -